A KEGG organism pathway
Organism: Phocaeicola coprophilus (Prokaryotes > Bacteria > Bacteroidota > Phocaeicola)
Genes are placed on KEGG's reference pathway by orthology. The organism may not use every step.

Reaction sequence 1
(1) Cob(II)yrinate a,c diamide => Adenosyl cobyrinate a,c diamide. 2 ATP + 2 Cob(II)yrinate a,c diamide + [Reduced NADPH---hemoprotein reductase] <=> 2 Triphosphate + 2 Adenosyl cobyrinate a,c diamide + [Oxidized NADPH---hemoprotein reductase] (R12184, EC 2.5.1.17). Catalysed by cob(I)alamin adenosyltransferase: I6J50_13785.
(2) Adenosyl cobyrinate a,c diamide => Adenosyl cobyrinate hexaamide. Adenosyl cobyrinate a,c diamide + 4 L-Glutamine + 4 ATP + 4 H2O <=> Adenosyl cobyrinate hexaamide + 4 L-Glutamate + 4 Orthophosphate + 4 ADP (R05225, EC 6.3.5.10). Catalysed by adenosylcobyric acid synthase: I6J50_05825.
(3) Adenosyl cobyrinate hexaamide => Adenosyl cobinamide. ATP + Adenosyl cobyrinate hexaamide + (R)-1-Aminopropan-2-ol <=> ADP + Orthophosphate + Adenosyl cobinamide (R07302, EC 6.3.1.10). Catalysed by adenosylcobinamide-phosphate synthase: cobD (I6J50_05835).
(4) Adenosyl cobinamide => Adenosyl cobinamide phosphate. Adenosyl cobinamide + ATP <=> Adenosyl cobinamide phosphate + ADP (R05221, EC 2.7.1.156). Catalysed by adenosylcobinamide kinase / adenosylcobinamide-phosphate guanylyltransferase: cobU (I6J50_05975). Alternatively: Adenosyl cobinamide + GTP <=> Adenosyl cobinamide phosphate + GDP (R06558, EC 2.7.1.156). Catalysed by adenosylcobinamide kinase / adenosylcobinamide-phosphate guanylyltransferase: cobU.
* Alternative to steps 3-4: Adenosyl cobyrinate hexaamide => Adenosyl cobinamide phosphate. Adenosyl cobyrinate hexaamide + D-1-Aminopropan-2-ol O-phosphate + ATP <=> Adenosyl cobinamide phosphate + ADP + Orthophosphate (R06529, EC 6.3.1.10). Catalysed by adenosylcobinamide-phosphate synthase: cobD.
(5) Adenosyl cobinamide phosphate => Adenosine-GDP-cobinamide. Adenosyl cobinamide phosphate + GTP <=> Adenosine-GDP-cobinamide + Diphosphate (R05222, EC 2.7.7.62). Catalysed by adenosylcobinamide kinase / adenosylcobinamide-phosphate guanylyltransferase: cobU.
(6) New starting compound: Dimethylbenzimidazole => N1-(5-Phospho-alpha-D-ribosyl)-5,6-dimethylbenzimidazole. Nicotinate D-ribonucleotide + Dimethylbenzimidazole <=> Nicotinate + N1-(5-Phospho-alpha-D-ribosyl)-5,6-dimethylbenzimidazole + H+ (R04148, EC 2.4.2.21). Catalysed by nicotinate-nucleotide--dimethylbenzimidazole phosphoribosyltransferase: cobT (I6J50_05970).
(7) N1-(5-Phospho-alpha-D-ribosyl)-5,6-dimethylbenzimidazole => alpha-Ribazole. N1-(5-Phospho-alpha-D-ribosyl)-5,6-dimethylbenzimidazole + H2O <=> alpha-Ribazole + Orthophosphate (R04594, EC 3.1.3.73). Catalysed by alpha-ribazole phosphatase: cobC (I6J50_05960).
(8) Adenosine-GDP-cobinamide + alpha-Ribazole => Cobamide coenzyme. Cobamide coenzyme + GMP <=> Adenosine-GDP-cobinamide + alpha-Ribazole (R05223, EC 2.7.8.26). Catalysed by adenosylcobinamide-GDP ribazoletransferase: I6J50_05965.

Reaction sequence 2
(1) GTP => 2,5-Diamino-6-(5-phospho-D-ribosylamino)pyrimidin-4(3H)-one. GTP + 4 H2O <=> Formate + 2,5-Diamino-6-(5-phospho-D-ribosylamino)pyrimidin-4(3H)-one + 2 Orthophosphate (R00425, EC 3.5.4.25). Catalysed by 3,4-dihydroxy 2-butanone 4-phosphate synthase / GTP cyclohydrolase II: I6J50_11645.
(2) 2,5-Diamino-6-(5-phospho-D-ribosylamino)pyrimidin-4(3H)-one => 5-Amino-6-(5'-phosphoribosylamino)uracil. 2,5-Diamino-6-(5-phospho-D-ribosylamino)pyrimidin-4(3H)-one + H2O <=> 5-Amino-6-(5'-phosphoribosylamino)uracil + Ammonia (R03459, EC 3.5.4.26). Catalysed by diaminohydroxyphosphoribosylaminopyrimidine deaminase / 5-amino-6-(5-phosphoribosylamino)uracil reductase: ribD (I6J50_16360).
(3) 5-Amino-6-(5'-phosphoribosylamino)uracil => 5-Amino-6-(5'-phospho-D-ribitylamino)uracil. 5-Amino-6-(5'-phospho-D-ribitylamino)uracil + NADP+ <=> 5-Amino-6-(5'-phosphoribosylamino)uracil + NADPH + H+ (R03458, EC 1.1.1.193). Catalysed by diaminohydroxyphosphoribosylaminopyrimidine deaminase / 5-amino-6-(5-phosphoribosylamino)uracil reductase: ribD.
(4) 5-Amino-6-(5'-phospho-D-ribitylamino)uracil => 5-Amino-6-(1-D-ribitylamino)uracil. 5-Amino-6-(5'-phospho-D-ribitylamino)uracil + H2O <=> 5-Amino-6-(1-D-ribitylamino)uracil + Orthophosphate (R07280, EC 3.1.3.104). Catalysed by 5-amino-6-(5-phospho-D-ribitylamino)uracil phosphatase: I6J50_07050.
(5) New starting compound: D-Ribulose 5-phosphate => L-3,4-Dihydroxybutan-2-one 4-phosphate. D-Ribulose 5-phosphate <=> L-3,4-Dihydroxybutan-2-one 4-phosphate + Formate (R07281, EC 4.1.99.12). Catalysed by 3,4-dihydroxy 2-butanone 4-phosphate synthase / GTP cyclohydrolase II: I6J50_11645.
(6) 5-Amino-6-(1-D-ribitylamino)uracil + L-3,4-Dihydroxybutan-2-one 4-phosphate => 6,7-Dimethyl-8-(D-ribityl)lumazine. 5-Amino-6-(1-D-ribitylamino)uracil + L-3,4-Dihydroxybutan-2-one 4-phosphate <=> 6,7-Dimethyl-8-(D-ribityl)lumazine + 2 H2O + Orthophosphate (R04457, EC 2.5.1.78). Catalysed by 6,7-dimethyl-8-ribityllumazine synthase: I6J50_09230.
(7) 6,7-Dimethyl-8-(D-ribityl)lumazine => Riboflavin. 2 6,7-Dimethyl-8-(D-ribityl)lumazine <=> Riboflavin + 5-Amino-6-(1-D-ribitylamino)uracil (R00066, EC 2.5.1.9). Catalysed by riboflavin synthase: I6J50_08995.
(8) Riboflavin => FMN. ATP + Riboflavin <=> ADP + FMN (R00549, EC 2.7.1.26). Catalysed by riboflavin kinase / FMN adenylyltransferase: I6J50_14265.
(9) FMN => FAD. ATP + FMN <=> Diphosphate + FAD (R00161, EC 2.7.7.2). Catalysed by riboflavin kinase / FMN adenylyltransferase: I6J50_14265.

Reaction sequence 3
(1) L-Glutamine => Carbamoyl phosphate. 2 ATP + L-Glutamine + HCO3- + H2O <=> 2 ADP + Orthophosphate + L-Glutamate + Carbamoyl phosphate (R00575, EC 6.3.5.5). Catalysed by carbamoyl-phosphate synthase large subunit: carB (I6J50_02410), carB (I6J50_13000); carbamoyl-phosphate synthase small subunit: carA (I6J50_02405).
(2) Carbamoyl phosphate => N-Carbamoyl-L-aspartate. Carbamoyl phosphate + L-Aspartate <=> Orthophosphate + N-Carbamoyl-L-aspartate (R01397, EC 2.1.3.2). Catalysed by aspartate carbamoyltransferase catalytic subunit: pyrB (I6J50_06620); aspartate carbamoyltransferase regulatory subunit: I6J50_06625.
(3) N-Carbamoyl-L-aspartate => (S)-Dihydroorotate. (S)-Dihydroorotate + H2O <=> N-Carbamoyl-L-aspartate (R01993, EC 3.5.2.3). Catalysed by dihydroorotase: I6J50_01695.
(4) (S)-Dihydroorotate => Orotate. (S)-Dihydroorotate + Fumarate <=> Orotate + Succinate (R01867, EC 1.3.98.1). Catalysed by dihydroorotate dehydrogenase (fumarate): I6J50_03520. Alternatively: (S)-Dihydroorotate + Quinone <=> Orotate + Hydroquinone (R01868, EC 1.3.5.2). Catalysed by dihydroorotate dehydrogenase: I6J50_04820. Alternatively: (S)-Dihydroorotate + NAD+ <=> Orotate + H+ + NADH (R01869, EC 1.3.1.14). Catalysed by dihydroorotate dehydrogenase electron transfer subunit: I6J50_06330; dihydroorotate dehydrogenase (NAD+) catalytic subunit: I6J50_06325.
(5) Orotate + 5-Phospho-alpha-D-ribose 1-diphosphate => Orotidine 5'-phosphate. Orotidine 5'-phosphate + Diphosphate <=> Orotate + 5-Phospho-alpha-D-ribose 1-diphosphate (R01870, EC 2.4.2.10). Catalysed by orotate phosphoribosyltransferase: I6J50_16340.
(6) Orotidine 5'-phosphate => UMP. Orotidine 5'-phosphate <=> UMP + CO2 (R00965, EC 4.1.1.23). Catalysed by orotidine-5'-phosphate decarboxylase: pyrF (I6J50_00665).

Reaction sequence 4 (genes listed for only part of it)
(1) GTP => Formamidopyrimidine nucleoside triphosphate. GTP + H2O <=> Formamidopyrimidine nucleoside triphosphate (R00428, EC 3.5.4.16). Catalysed by GTP cyclohydrolase IA: folE (I6J50_17190).
(2) Formamidopyrimidine nucleoside triphosphate => 2,5-Diaminopyrimidine nucleoside triphosphate. Formamidopyrimidine nucleoside triphosphate + H2O <=> 2,5-Diaminopyrimidine nucleoside triphosphate + Formate (R05046, EC 3.5.4.16). Catalysed by GTP cyclohydrolase IA: folE.
(3) 2,5-Diaminopyrimidine nucleoside triphosphate <=> 2,5-Diamino-6-(5'-triphosphoryl-3',4'-trihydroxy-2'-oxopentyl)-amino-4-oxopyrimidine (R05048, EC 3.5.4.16). Catalysed by GTP cyclohydrolase IA: folE.
(4) 2,5-Diamino-6-(5'-triphosphoryl-3',4'-trihydroxy-2'-oxopentyl)-amino-4-oxopyrimidine => 7,8-Dihydroneopterin 3'-triphosphate. 7,8-Dihydroneopterin 3'-triphosphate + H2O <=> 2,5-Diamino-6-(5'-triphosphoryl-3',4'-trihydroxy-2'-oxopentyl)-amino-4-oxopyrimidine (R04639, EC 3.5.4.16). Catalysed by GTP cyclohydrolase IA: folE.
(5) 7,8-Dihydroneopterin 3'-triphosphate => Dihydroneopterin phosphate. Reaction R04638. No gene is listed for this step.
(6) Dihydroneopterin phosphate => 7,8-Dihydroneopterin. Reaction R04621. No gene is listed for this step.
* Alternative to steps 5-6: 7,8-Dihydroneopterin 3'-triphosphate => 7,8-Dihydroneopterin. 7,8-Dihydroneopterin 3'-triphosphate + 3 H2O <=> 7,8-Dihydroneopterin + 3 Orthophosphate (R04620, EC 3.1.3.1). Catalysed by alkaline phosphatase: I6J50_16840.
(7) 7,8-Dihydroneopterin => 6-(Hydroxymethyl)-7,8-dihydropterin. 7,8-Dihydroneopterin <=> Glycolaldehyde + 6-(Hydroxymethyl)-7,8-dihydropterin (R03504, EC 4.1.2.25). Catalysed by 7,8-dihydroneopterin aldolase/epimerase/oxygenase: folB (I6J50_10365).
(8) 6-(Hydroxymethyl)-7,8-dihydropterin => 6-Hydroxymethyl-7,8-dihydropterin diphosphate. ATP + 6-(Hydroxymethyl)-7,8-dihydropterin <=> AMP + 6-Hydroxymethyl-7,8-dihydropterin diphosphate (R03503, EC 2.7.6.3). Catalysed by 2-amino-4-hydroxy-6-hydroxymethyldihydropteridine diphosphokinase: I6J50_06460, folK (I6J50_14655).
(9) From the product of step 7: 6-(Hydroxymethyl)-7,8-dihydropterin => Dihydropteroate. 6-(Hydroxymethyl)-7,8-dihydropterin + 4-Aminobenzoate <=> Dihydropteroate + H2O (R03066, EC 2.5.1.15). Catalysed by dihydropteroate synthase: folP (I6J50_13645).
(10) From the product of step 8: 6-Hydroxymethyl-7,8-dihydropterin diphosphate => Dihydropteroate. 6-Hydroxymethyl-7,8-dihydropterin diphosphate + 4-Aminobenzoate <=> Diphosphate + Dihydropteroate (R03067, EC 2.5.1.15). Catalysed by dihydropteroate synthase: folP.
(11) Dihydropteroate => Dihydrofolate. ATP + Dihydropteroate + L-Glutamate <=> ADP + Orthophosphate + Dihydrofolate (R02237, EC 6.3.2.12, 6.3.2.17). Catalysed by dihydrofolate synthase / folylpolyglutamate synthase: I6J50_11195.
(12) Dihydrofolate <=> Tetrahydrofolate. Tetrahydrofolate + NAD+ <=> Dihydrofolate + NADH + H+ (R00936, EC 1.5.1.3). Catalysed by dihydrofolate reductase: I6J50_00115. Alternatively: Tetrahydrofolate + NADP+ <=> Dihydrofolate + NADPH + H+ (R00939, EC 1.5.1.3). Catalysed by dihydrofolate reductase: I6J50_00115.

Reaction sequence 5
(1) UMP <=> UDP. ATP + UMP <=> ADP + UDP (R00158, EC 2.7.4.22). Catalysed by uridylate kinase: I6J50_17370.
(2) UDP <=> UTP. ATP + UDP <=> ADP + UTP (R00156, EC 2.7.4.6). Catalysed by nucleoside-diphosphate kinase: ndk (I6J50_05810).
(3) UTP => CTP. ATP + UTP + Ammonia <=> ADP + Orthophosphate + CTP (R00571, EC 6.3.4.2). Catalysed by CTP synthase: I6J50_06660. Alternatively: ATP + UTP + L-Glutamine + H2O <=> ADP + Orthophosphate + CTP + L-Glutamate (R00573, EC 6.3.4.2). Catalysed by CTP synthase: I6J50_06660.
(4) CTP <=> CDP. ATP + CDP <=> ADP + CTP (R00570, EC 2.7.4.6). Catalysed by nucleoside-diphosphate kinase: ndk.

Reaction sequence 6
(1) L-Aspartate => Iminoaspartate. L-Aspartate + Oxygen <=> Iminoaspartate + Hydrogen peroxide (R00481, EC 1.4.3.16). Catalysed by L-aspartate oxidase: nadB (I6J50_14870).
(2) Iminoaspartate => Quinolinate. Quinolinate + 2 H2O + Orthophosphate <=> Iminoaspartate + Glycerone phosphate (R04292, EC 2.5.1.72). Catalysed by quinolinate synthase: nadA (I6J50_14835).
(3) Quinolinate => Nicotinate D-ribonucleotide. Nicotinate D-ribonucleotide + Diphosphate + CO2 <=> Quinolinate + 5-Phospho-alpha-D-ribose 1-diphosphate (R03348, EC 2.4.2.19). Catalysed by nicotinate-nucleotide pyrophosphorylase (carboxylating): nadC (I6J50_09060).
(4) Nicotinate D-ribonucleotide => Deamino-NAD+. ATP + Nicotinate D-ribonucleotide <=> Diphosphate + Deamino-NAD+ (R03005, EC 2.7.7.18). Catalysed by nicotinate-nucleotide adenylyltransferase: I6J50_17030.
(5) Deamino-NAD+ => NAD+. ATP + Deamino-NAD+ + L-Glutamine + H2O <=> AMP + Diphosphate + NAD+ + L-Glutamate (R00257, EC 6.3.5.1). Catalysed by NAD+ synthase (glutamine-hydrolysing): I6J50_04615.

Reaction sequence 7
(1) L-Valine <=> 3-Methyl-2-oxobutanoic acid. L-Valine + 2-Oxoglutarate <=> 3-Methyl-2-oxobutanoic acid + L-Glutamate (R01214, EC 2.6.1.42). Catalysed by branched-chain amino acid aminotransferase: I6J50_00380.
(2) 3-Methyl-2-oxobutanoic acid => 2-Dehydropantoate. 5,10-Methylenetetrahydrofolate + 3-Methyl-2-oxobutanoic acid + H2O <=> Tetrahydrofolate + 2-Dehydropantoate (R01226, EC 2.1.2.11). Catalysed by 3-methyl-2-oxobutanoate hydroxymethyltransferase: panB (I6J50_08940).
(3) 2-Dehydropantoate => (R)-Pantoate. (R)-Pantoate + NADP+ <=> 2-Dehydropantoate + NADPH + H+ (R02472, EC 1.1.1.169). Catalysed by 2-dehydropantoate 2-reductase: I6J50_14575.
(4) New starting compound: L-Aspartate => beta-Alanine. L-Aspartate <=> beta-Alanine + CO2 (R00489, EC 4.1.1.11). Catalysed by aspartate 1-decarboxylase: I6J50_03475.
(5) (R)-Pantoate + beta-Alanine => Pantothenate. ATP + (R)-Pantoate + beta-Alanine <=> AMP + Diphosphate + Pantothenate (R02473, EC 6.3.2.1). Catalysed by pantoate--beta-alanine ligase: I6J50_03470.

Reaction sequence 8
(1) Pantothenate => D-4'-Phosphopantothenate. ATP + Pantothenate <=> ADP + D-4'-Phosphopantothenate (R03018, EC 2.7.1.33). Catalysed by type III pantothenate kinase: I6J50_09605.
(2) D-4'-Phosphopantothenate => (R)-4'-Phosphopantothenoyl-L-cysteine. CTP + D-4'-Phosphopantothenate + L-Cysteine <=> CMP + Diphosphate + (R)-4'-Phosphopantothenoyl-L-cysteine (R04231, EC 6.3.2.5). Catalysed by phosphopantothenoylcysteine decarboxylase / phosphopantothenate---cysteine ligase: coaBC (I6J50_08155).
(3) (R)-4'-Phosphopantothenoyl-L-cysteine => Pantetheine 4'-phosphate. (R)-4'-Phosphopantothenoyl-L-cysteine <=> Pantetheine 4'-phosphate + CO2 (R03269, EC 4.1.1.36). Catalysed by phosphopantothenoylcysteine decarboxylase / phosphopantothenate---cysteine ligase: coaBC.
(4) Pantetheine 4'-phosphate => Dephospho-CoA. ATP + Pantetheine 4'-phosphate <=> Diphosphate + Dephospho-CoA (R03035, EC 2.7.7.3). Catalysed by pantetheine-phosphate adenylyltransferase: coaD (I6J50_14495).
(5) Dephospho-CoA => CoA. ATP + Dephospho-CoA <=> ADP + CoA (R00130, EC 2.7.1.24). Catalysed by dephospho-CoA kinase: I6J50_03075.

Reaction sequence 9
(1) Pimeloyl-[acyl-carrier protein] => 8-Amino-7-oxononanoate. Pimeloyl-[acyl-carrier protein] + L-Alanine <=> 8-Amino-7-oxononanoate + Acyl-carrier protein + CO2 (R10124, EC 2.3.1.47). Catalysed by 8-amino-7-oxononanoate synthase: I6J50_15135.
(2) New starting compound: Pimeloyl-CoA => 8-Amino-7-oxononanoate. Pimeloyl-CoA + L-Alanine <=> 8-Amino-7-oxononanoate + CoA + CO2 (R03210, EC 2.3.1.47). Catalysed by 8-amino-7-oxononanoate synthase: I6J50_15135.
(3) 8-Amino-7-oxononanoate => 7,8-Diaminononanoate. S-Adenosyl-L-methionine + 8-Amino-7-oxononanoate <=> S-Adenosyl-4-methylthio-2-oxobutanoate + 7,8-Diaminononanoate (R03231, EC 2.6.1.62). Catalysed by adenosylmethionine---8-amino-7-oxononanoate aminotransferase: bioA (I6J50_15140).
(4) 7,8-Diaminononanoate => Dethiobiotin. ATP + 7,8-Diaminononanoate + CO2 <=> ADP + Orthophosphate + Dethiobiotin (R03182, EC 6.3.3.3). Catalysed by dethiobiotin synthetase: bioD (I6J50_15120).
(5) Dethiobiotin => Biotin. Dethiobiotin + Sulfur donor + 2 S-Adenosyl-L-methionine + 2 e- + 2 H+ <=> Biotin + 2 L-Methionine + 2 5'-Deoxyadenosine (R01078, EC 2.8.1.6). Catalysed by biotin synthase: hydE (I6J50_05950), bioB (I6J50_15145).

Reaction sequence 10
(1) IMP => N6-(1,2-Dicarboxyethyl)-AMP. GTP + IMP + L-Aspartate <=> GDP + Orthophosphate + N6-(1,2-Dicarboxyethyl)-AMP (R01135, EC 6.3.4.4). Catalysed by adenylosuccinate synthase: I6J50_12010.
(2) N6-(1,2-Dicarboxyethyl)-AMP => AMP. N6-(1,2-Dicarboxyethyl)-AMP <=> Fumarate + AMP (R01083, EC 4.3.2.2). Catalysed by adenylosuccinate lyase: purB (I6J50_16920).
(3) AMP => ADP. ATP + AMP <=> 2 ADP (R00127, EC 2.7.4.3). Catalysed by adenylate kinase: I6J50_00535.
(4) ADP => ATP. ATP + NDP <=> ADP + Nucleoside triphosphate (R00331, EC 2.7.4.6). Catalysed by nucleoside-diphosphate kinase: ndk.

Reaction sequence 11
(1) Tetrahydrofolate => 5,10-Methylenetetrahydrofolate. 5,10-Methylenetetrahydrofolate + Glycine + H2O <=> Tetrahydrofolate + L-Serine (R00945, EC 2.1.2.1). Catalysed by glycine hydroxymethyltransferase: I6J50_06640.
(2) 5,10-Methylenetetrahydrofolate <=> 5,10-Methenyltetrahydrofolate. 5,10-Methylenetetrahydrofolate + NADP+ <=> 5,10-Methenyltetrahydrofolate + NADPH (R01220, EC 1.5.1.5). Catalysed by methylenetetrahydrofolate dehydrogenase (NADP+) / methenyltetrahydrofolate cyclohydrolase: folD (I6J50_10330).
(3) 5,10-Methenyltetrahydrofolate <=> 10-Formyltetrahydrofolate. 5,10-Methenyltetrahydrofolate + H2O <=> 10-Formyltetrahydrofolate + H+ (R01655, EC 3.5.4.9). Catalysed by methylenetetrahydrofolate dehydrogenase (NADP+) / methenyltetrahydrofolate cyclohydrolase: folD.
(4) 10-Formyltetrahydrofolate => Tetrahydrofolate. Tetrahydrofolate + Formate + ATP <=> ADP + Orthophosphate + 10-Formyltetrahydrofolate (R00943, EC 6.3.4.3). Catalysed by formate--tetrahydrofolate ligase: I6J50_07285.

Reaction sequence 12
(1) Octanoyl-[acp] => [Lipoyl-carrier protein E2]-N6-octanoyl-L-lysine. Octanoyl-[acp] + Lipoyl-carrier protein E2 <=> [Lipoyl-carrier protein E2]-N6-octanoyl-L-lysine + Acyl-carrier protein (R12427, EC 2.3.1.181). Catalysed by lipoyl(octanoyl) transferase: lipB (I6J50_07240).
(2) [Lipoyl-carrier protein E2]-N6-octanoyl-L-lysine => Enzyme N6-(dihydrolipoyl)lysine. [Lipoyl-carrier protein E2]-N6-octanoyl-L-lysine + [Fe-S] cluster scaffold protein carrying a [4Fe-4S]2+ cluster + 2 S-Adenosyl-L-methionine + 2 Reduced [2Fe-2S] ferredoxin + 8 H+ <=> Enzyme N6-(dihydrolipoyl)lysine + [Fe-S] cluster scaffold protein + 2 Hydrogen sulfide + 4 Fe2+ + 2 L-Methionine + 2 5'-Deoxyadenosine + 2 Oxidized [2Fe-2S] ferredoxin (R12423, EC 2.8.1.8). Catalysed by lipoyl synthase: lipA (I6J50_11570).
(3) From the substrate of step 1: Octanoyl-[acp] => [Glycine cleavage system H]-N6-octanoyl-L-lysine. Octanoyl-[acp] + Glycine cleavage system H <=> [Glycine cleavage system H]-N6-octanoyl-L-lysine + Acyl-carrier protein (R12428, EC 2.3.1.181). Catalysed by lipoyl(octanoyl) transferase: lipB.
(4) [Glycine cleavage system H]-N6-octanoyl-L-lysine => Dihydrolipoylprotein. [Glycine cleavage system H]-N6-octanoyl-L-lysine + [Fe-S] cluster scaffold protein carrying a [4Fe-4S]2+ cluster + 2 S-Adenosyl-L-methionine + 2 Reduced [2Fe-2S] ferredoxin + 8 H+ <=> Dihydrolipoylprotein + [Fe-S] cluster scaffold protein + 2 Hydrogen sulfide + 4 Fe2+ + 2 L-Methionine + 2 5'-Deoxyadenosine + 2 Oxidized [2Fe-2S] ferredoxin (R12424, EC 2.8.1.8). Catalysed by lipoyl synthase: lipA.

Reaction sequence 13 (genes listed for only part of it)
(1) Malonyl-[acyl-carrier protein] => Malonyl-[acp] methyl ester. S-Adenosyl-L-methionine + Malonyl-[acyl-carrier protein] <=> S-Adenosyl-L-homocysteine + Malonyl-[acp] methyl ester (R09543, EC 2.1.1.197). Catalysed by malonyl-CoA O-methyltransferase: bioC (I6J50_15125).
(2) Malonyl-[acp] methyl ester => 3-Ketoglutaryl-[acp] methyl ester. Malonyl-[acp] methyl ester + Malonyl-[acyl-carrier protein] <=> 3-Ketoglutaryl-[acp] methyl ester + CO2 + Acyl-carrier protein (R10115, EC 2.3.1.179). Catalysed by 3-oxoacyl-[acyl-carrier-protein] synthase II: fabF (I6J50_15230).
(3) 3-Ketoglutaryl-[acp] methyl ester => 3-Hydroxyglutaryl-[acp] methyl ester. 3-Ketoglutaryl-[acp] methyl ester + NADPH + H+ <=> 3-Hydroxyglutaryl-[acp] methyl ester + NADP+ (R10116, EC 1.1.1.100). Catalysed by 3-oxoacyl-[acyl-carrier protein] reductase: fabG (I6J50_12925).
(4) 3-Hydroxyglutaryl-[acp] methyl ester => Enoylglutaryl-[acp] methyl ester. Reaction R10117. No gene is listed for this step.
(5) Enoylglutaryl-[acp] methyl ester => Glutaryl-[acp] methyl ester. Enoylglutaryl-[acp] methyl ester + NADPH + H+ <=> Glutaryl-[acp] methyl ester + NADP+ (R10118, EC 1.3.1.10). Catalysed by enoyl-[acyl-carrier protein] reductase I: I6J50_11590.
(6) Glutaryl-[acp] methyl ester => 3-Ketopimeloyl-[acp] methyl ester. Glutaryl-[acp] methyl ester + Malonyl-[acyl-carrier protein] <=> 3-Ketopimeloyl-[acp] methyl ester + CO2 + Acyl-carrier protein (R10119, EC 2.3.1.179). Catalysed by 3-oxoacyl-[acyl-carrier-protein] synthase II: fabF.
(7) 3-Ketopimeloyl-[acp] methyl ester => 3-Hydroxypimeloyl-[acp] methyl ester. 3-Ketopimeloyl-[acp] methyl ester + NADPH + H+ <=> 3-Hydroxypimeloyl-[acp] methyl ester + NADP+ (R10120, EC 1.1.1.100). Catalysed by 3-oxoacyl-[acyl-carrier protein] reductase: fabG.
(8) 3-Hydroxypimeloyl-[acp] methyl ester => Enoylpimeloyl-[acp] methyl ester. Reaction R10121. No gene is listed for this step.
(9) Enoylpimeloyl-[acp] methyl ester => Pimeloyl-[acyl-carrier protein] methyl ester. Enoylpimeloyl-[acp] methyl ester + NADPH + H+ <=> Pimeloyl-[acyl-carrier protein] methyl ester + NADP+ (R10122, EC 1.3.1.10). Catalysed by enoyl-[acyl-carrier protein] reductase I: I6J50_11590.
(10) Pimeloyl-[acyl-carrier protein] methyl ester => Pimeloyl-[acyl-carrier protein]. Pimeloyl-[acyl-carrier protein] methyl ester + H2O <=> Pimeloyl-[acyl-carrier protein] + Methanol (R09725, EC 3.1.1.85). Catalysed by pimeloyl-[acyl-carrier protein] methyl ester esterase: I6J50_15130.

Reaction sequence 14 (genes listed for only part of it)
(1) Sulfur-carrier protein => Adenylyl-[sulfur-carrier protein]. Reaction R07459. No gene is listed for this step.
(2) Adenylyl-[sulfur-carrier protein] => Thiocarboxy-[sulfur-carrier protein]. Reaction R07461. No gene is listed for this step.
(3) New starting compound: L-Tyrosine => Iminoglycine. L-Tyrosine + S-Adenosyl-L-methionine + Reduced acceptor <=> Iminoglycine + 4-Cresol + 5'-Deoxyadenosine + L-Methionine + Acceptor (R10246, EC 4.1.99.19). Catalysed by 2-iminoacetate synthase: thiH (I6J50_04855), hydG (I6J50_05945).
(4) 1-Deoxy-D-xylulose 5-phosphate + Iminoglycine + Thiocarboxy-[sulfur-carrier protein] => 2-[(2R,5Z)-2-Carboxy-4-methylthiazol-5(2H)-ylidene]ethyl phosphate. 1-Deoxy-D-xylulose 5-phosphate + Iminoglycine + Thiocarboxy-[sulfur-carrier protein] <=> 2-[(2R,5Z)-2-Carboxy-4-methylthiazol-5(2H)-ylidene]ethyl phosphate + Sulfur-carrier protein + 2 H2O (R10247, EC 2.8.1.10). Catalysed by thiazole synthase: I6J50_04865.
(5) 2-[(2R,5Z)-2-Carboxy-4-methylthiazol-5(2H)-ylidene]ethyl phosphate => 2-(2-Carboxy-4-methylthiazol-5-yl)ethyl phosphate. Reaction R09977. No gene is listed for this step.
(6) New starting compound: Aminoimidazole ribotide => 4-Amino-2-methyl-5-(phosphooxymethyl)pyrimidine. Aminoimidazole ribotide + S-Adenosyl-L-methionine <=> 4-Amino-2-methyl-5-(phosphooxymethyl)pyrimidine + 5'-Deoxyadenosine + L-Methionine + Formate + CO (R03472, EC 4.1.99.17). Catalysed by phosphomethylpyrimidine synthase: thiC (I6J50_04860).
(7) 4-Amino-2-methyl-5-(phosphooxymethyl)pyrimidine => 4-Amino-5-hydroxymethyl-2-methylpyrimidine diphosphate. ATP + 4-Amino-2-methyl-5-(phosphooxymethyl)pyrimidine <=> ADP + 4-Amino-5-hydroxymethyl-2-methylpyrimidine diphosphate (R04509, EC 2.7.4.7). Catalysed by hydroxymethylpyrimidine/phosphomethylpyrimidine kinase: thiD (I6J50_08400).
(8) 4-Amino-5-hydroxymethyl-2-methylpyrimidine diphosphate + 2-(2-Carboxy-4-methylthiazol-5-yl)ethyl phosphate => Thiamin monophosphate. 4-Amino-5-hydroxymethyl-2-methylpyrimidine diphosphate + 2-(2-Carboxy-4-methylthiazol-5-yl)ethyl phosphate <=> Thiamin monophosphate + Diphosphate + CO2 (R10712, EC 2.5.1.3). Catalysed by thiamine-phosphate pyrophosphorylase: I6J50_04845, I6J50_04870.
(9) Thiamin monophosphate => Thiamin diphosphate. ATP + Thiamin monophosphate <=> ADP + Thiamin diphosphate (R00617, EC 2.7.4.16). Catalysed by thiamine-monophosphate kinase: thiL (I6J50_13175).

Reaction sequence 15 (genes listed for only part of it)
(1) Chorismate <=> Isochorismate. Reaction R01717. No gene is listed for this step.
(2) Isochorismate => 2-Succinyl-5-enolpyruvyl-6-hydroxy-3-cyclohexene-1-carboxylate. Isochorismate + 2-Oxoglutarate <=> 2-Succinyl-5-enolpyruvyl-6-hydroxy-3-cyclohexene-1-carboxylate + CO2 (R08165, EC 2.2.1.9). Catalysed by 2-succinyl-5-enolpyruvyl-6-hydroxy-3-cyclohexene-1-carboxylate synthase: menD (I6J50_02570).
(3) 2-Succinyl-5-enolpyruvyl-6-hydroxy-3-cyclohexene-1-carboxylate => (1R,6R)-6-Hydroxy-2-succinylcyclohexa-2,4-diene-1-carboxylate. Reaction R08166. No gene is listed for this step.
(4) (1R,6R)-6-Hydroxy-2-succinylcyclohexa-2,4-diene-1-carboxylate => 2-Succinylbenzoate. 2-Succinylbenzoate + H2O <=> (1R,6R)-6-Hydroxy-2-succinylcyclohexa-2,4-diene-1-carboxylate (R04031, EC 4.2.1.113). Catalysed by o-succinylbenzoate synthase: I6J50_02560.
(5) 2-Succinylbenzoate => 2-Succinylbenzoyl-CoA. ATP + 2-Succinylbenzoate + CoA <=> AMP + Diphosphate + 2-Succinylbenzoyl-CoA (R04030, EC 6.2.1.26). Catalysed by o-succinylbenzoate---CoA ligase: I6J50_02555.
(6) 2-Succinylbenzoyl-CoA => 1,4-Dihydroxy-2-naphthoyl-CoA. 2-Succinylbenzoyl-CoA <=> 1,4-Dihydroxy-2-naphthoyl-CoA + H2O (R07263, EC 4.1.3.36). Catalysed by naphthoate synthase: menB (I6J50_02565).
(7) 1,4-Dihydroxy-2-naphthoyl-CoA => 1,4-Dihydroxy-2-naphthoate. Reaction R07262. No gene is listed for this step.
(8) 1,4-Dihydroxy-2-naphthoate + all-trans-Polyprenyl diphosphate => Demethylmenaquinol. all-trans-Polyprenyl diphosphate + 1,4-Dihydroxy-2-naphthoate <=> Demethylmenaquinol + Diphosphate + CO2 (R10757, EC 2.5.1.74). Catalysed by 1,4-dihydroxy-2-naphthoate polyprenyltransferase: I6J50_17000.
(9) Demethylmenaquinol => Menaquinol. Demethylmenaquinol + S-Adenosyl-L-methionine <=> Menaquinol + S-Adenosyl-L-homocysteine (R09736, EC 2.1.1.163). Catalysed by demethylmenaquinone methyltransferase / 2-methoxy-6-polyprenyl-1,4-benzoquinol methylase: ubiE (I6J50_04710).

Further reactions
* Cobyrinate => Cob(II)yrinate a,c diamide. Cobyrinate + 2 L-Glutamine + 2 ATP + 2 H2O <=> Cob(II)yrinate a,c diamide + 2 L-Glutamate + 2 ADP + 2 Orthophosphate (R05815, EC 6.3.5.11). Catalysed by cobyrinic acid a,c-diamide synthase: I6J50_05820.
* Hydrogenobyrinate => Hydrogenobyrinate a,c diamide. Hydrogenobyrinate + 2 L-Glutamine + 2 ATP + 2 H2O <=> Hydrogenobyrinate a,c diamide + 2 Orthophosphate + 2 L-Glutamate + 2 ADP (R05224, EC 6.3.5.9). Catalysed by cobyrinic acid a,c-diamide synthase: I6J50_05820.
* Hydrogenobyrinate a,c diamide => Cob(II)yrinate a,c diamide. Hydrogenobyrinate a,c diamide + Cobalt ion + ATP + H2O <=> Cob(II)yrinate a,c diamide + Orthophosphate + ADP + H+ (R05227, EC 6.6.1.2). Catalysed by cobaltochelatase CobN: I6J50_04040.
* L-Glutamate => L-Glutamyl-tRNA(Glu). tRNA(Glu) + L-Glutamate + ATP <=> L-Glutamyl-tRNA(Glu) + Diphosphate + AMP (R05578, EC 6.1.1.17). Catalysed by glutamyl-tRNA synthetase: I6J50_14205.
* Hydroxymethylbilane => Uroporphyrinogen III. Hydroxymethylbilane <=> Uroporphyrinogen III + H2O (R03165, EC 4.2.1.75). Catalysed by uroporphyrinogen-III synthase: I6J50_14675.
* Uroporphyrinogen III => Coproporphyrinogen III. Uroporphyrinogen III <=> Coproporphyrinogen III + 4 CO2 (R03197, EC 4.1.1.37). Catalysed by uroporphyrinogen decarboxylase: I6J50_00900.
* 2-Methoxy-6-all-trans-polyprenyl-1,4-benzoquinol => 5-Methoxy-2-methyl-3-(all-trans-polyprenyl)benzene-1,4-diol. S-Adenosyl-L-methionine + 2-Methoxy-6-all-trans-polyprenyl-1,4-benzoquinol <=> S-Adenosyl-L-homocysteine + 5-Methoxy-2-methyl-3-(all-trans-polyprenyl)benzene-1,4-diol (R09737, EC 2.1.1.201). Catalysed by demethylmenaquinone methyltransferase / 2-methoxy-6-polyprenyl-1,4-benzoquinol methylase: ubiE.
* D-Fructose 6-phosphate => D-Mannose 6-phosphate. D-Mannose 6-phosphate <=> D-Fructose 6-phosphate (R00772, EC 5.3.1.8). Catalysed by mannose-6-phosphate isomerase: I6J50_12730.
* UDP-glucose => UDP-glucuronate. UDP-glucose + H2O + 2 NAD+ <=> UDP-glucuronate + 2 NADH + 2 H+ (R00286, EC 1.1.1.22). Catalysed by UDPglucose 6-dehydrogenase: I6J50_05990, I6J50_07485, I6J50_09870.
* 4-Phospho-D-erythronate <=> 2-Oxo-3-hydroxy-4-phosphobutanoate. 4-Phospho-D-erythronate + NAD+ <=> 2-Oxo-3-hydroxy-4-phosphobutanoate + NADH + H+ (R04210, EC 1.1.1.290). Catalysed by erythronate-4-phosphate dehydrogenase: pdxB (I6J50_15360).
* 2-Oxo-3-hydroxy-4-phosphobutanoate <=> O-Phospho-4-hydroxy-L-threonine. O-Phospho-4-hydroxy-L-threonine + 2-Oxoglutarate <=> 2-Oxo-3-hydroxy-4-phosphobutanoate + L-Glutamate (R05085, EC 2.6.1.52). Catalysed by phosphoserine aminotransferase: serC (I6J50_04925).
* 3-Amino-2-oxopropyl phosphate => Pyridoxine phosphate. 3-Amino-2-oxopropyl phosphate + 1-Deoxy-D-xylulose 5-phosphate <=> Pyridoxine phosphate + Orthophosphate + 2 H2O (R05838, EC 2.6.99.2). Catalysed by pyridoxine 5-phosphate synthase: I6J50_00465.
* Thiamin monophosphate => Thiamine. Thiamin monophosphate + H2O <=> Thiamine + Orthophosphate (R02135, EC 3.1.3.1). Catalysed by alkaline phosphatase: I6J50_16840.
* Thiamine => Thiamin diphosphate. ATP + Thiamine <=> AMP + Thiamin diphosphate (R00619, EC 2.7.6.2). Catalysed by thiamine pyrophosphokinase: I6J50_07685.
* 8-Amino-7-(carboxyamino)nonanoate => Dethiobiotin. 8-Amino-7-(carboxyamino)nonanoate + ATP <=> Dethiobiotin + ADP + Orthophosphate (R12934, EC 6.3.3.3). Catalysed by dethiobiotin synthetase: bioD.
* Chorismate => 4-Amino-4-deoxychorismate. Chorismate + L-Glutamine <=> 4-Amino-4-deoxychorismate + L-Glutamate (R01716, EC 2.6.1.85). Catalysed by para-aminobenzoate synthetase component I: I6J50_04905.
* 4-Amino-4-deoxychorismate => 4-Aminobenzoate. 4-Amino-4-deoxychorismate <=> 4-Aminobenzoate + Pyruvate (R05553, EC 4.1.3.38). Catalysed by 4-amino-4-deoxychorismate lyase: I6J50_04910.
* GTP => 7,8-Dihydroneopterin 3'-triphosphate. GTP + H2O <=> 7,8-Dihydroneopterin 3'-triphosphate + Formate (R00424, EC 3.5.4.16). Catalysed by GTP cyclohydrolase IA: folE.
* 7,8-Dihydroneopterin 3'-triphosphate => 6-Pyruvoyltetrahydropterin. 7,8-Dihydroneopterin 3'-triphosphate <=> 6-Pyruvoyltetrahydropterin + Triphosphate (R04286, EC 4.2.3.12). Catalysed by 6-pyruvoyltetrahydropterin/6-carboxytetrahydropterin synthase: I6J50_01520.
* 4-Methyl-5-(2-phosphooxyethyl)thiazole + 4-Amino-5-hydroxymethyl-2-methylpyrimidine diphosphate => Thiamin monophosphate. 4-Amino-5-hydroxymethyl-2-methylpyrimidine diphosphate + 4-Methyl-5-(2-phosphooxyethyl)thiazole <=> Diphosphate + Thiamin monophosphate (R03223, EC 2.5.1.3). Catalysed by thiamine-phosphate pyrophosphorylase: I6J50_04845, I6J50_04870.
* NAD+ => NADP+. ATP + NAD+ <=> ADP + NADP+ (R00104, EC 2.7.1.23). Catalysed by NAD+ kinase: I6J50_00460.
* Dihydrofolate <=> Folate. Dihydrofolate + NAD+ <=> Folate + NADH + H+ (R02235, EC 1.5.1.3). Catalysed by dihydrofolate reductase: I6J50_00115.
* Folate => Tetrahydrofolate. Tetrahydrofolate + 2 NAD+ <=> Folate + 2 NADH + 2 H+ (R00937, EC 1.5.1.3). Catalysed by dihydrofolate reductase: I6J50_00115.
* Tetrahydrofolate <=> THF-L-glutamate. ATP + Tetrahydrofolate + L-Glutamate <=> ADP + Orthophosphate + THF-L-glutamate (R00942, EC 6.3.2.17). Catalysed by dihydrofolate synthase / folylpolyglutamate synthase: I6J50_11195.
* Folate => Tetrahydrofolate. Tetrahydrofolate + 2 NADP+ <=> Folate + 2 NADPH + 2 H+ (R00940, EC 1.5.1.3). Catalysed by dihydrofolate reductase: I6J50_00115.
* Dihydrofolate <=> Folate. Dihydrofolate + NADP+ <=> Folate + NADPH + H+ (R02236, EC 1.5.1.3). Catalysed by dihydrofolate reductase: I6J50_00115.
* 4-Amino-5-hydroxymethyl-2-methylpyrimidine => 4-Amino-2-methyl-5-(phosphooxymethyl)pyrimidine. ATP + 4-Amino-5-hydroxymethyl-2-methylpyrimidine <=> ADP + 4-Amino-2-methyl-5-(phosphooxymethyl)pyrimidine (R03471, EC 2.7.1.49). Catalysed by hydroxymethylpyrimidine/phosphomethylpyrimidine kinase: thiD.
* Enzyme N6-(dihydrolipoyl)lysine <=> Enzyme N6-(lipoyl)lysine. Enzyme N6-(dihydrolipoyl)lysine + NAD+ <=> Enzyme N6-(lipoyl)lysine + NADH + H+ (R07618, EC 1.8.1.4). Catalysed by dihydrolipoyl dehydrogenase: lpdA (I6J50_14885).
* Pyridoxal <=> Pyridoxal phosphate. ATP + Pyridoxal <=> ADP + Pyridoxal phosphate (R00174, EC 2.7.1.35). Catalysed by pyridoxine kinase: I6J50_04915.
* L-Methionine => S-Adenosyl-L-methionine. Orthophosphate + Diphosphate + S-Adenosyl-L-methionine <=> ATP + L-Methionine + H2O (R00177, EC 2.5.1.6). Catalysed by S-adenosylmethionine synthetase: I6J50_14660.
* Nicotinamide => Nicotinate. Nicotinamide + H2O <=> Nicotinate + Ammonia (R01268, EC 3.5.1.19). Catalysed by nicotinamidase/pyrazinamidase: I6J50_04510.
* Nicotinate => Nicotinate D-ribonucleotide. Nicotinate D-ribonucleotide + Diphosphate + ADP + Orthophosphate <=> Nicotinate + 5-Phospho-alpha-D-ribose 1-diphosphate + ATP + H2O + H+ (R01724, EC 6.3.4.21). Catalysed by nicotinate phosphoribosyltransferase: pncB (I6J50_04515), pncB (I6J50_12075).
* Cob(I)alamin => Cobamide coenzyme. ATP + Cob(I)alamin <=> Triphosphate + Cobamide coenzyme (R01492, EC 2.5.1.17). Catalysed by cob(I)alamin adenosyltransferase: I6J50_13785.
* Pyridoxine <=> Pyridoxine phosphate. ATP + Pyridoxine <=> ADP + Pyridoxine phosphate (R01909, EC 2.7.1.35). Catalysed by pyridoxine kinase: I6J50_04915.
* 7,8-Dihydrobiopterin => Tetrahydrobiopterin. Tetrahydrobiopterin + NADP+ <=> 7,8-Dihydrobiopterin + NADPH + H+ (R11765, EC 1.5.1.3). Catalysed by dihydrofolate reductase: I6J50_00115.
* THF-polyglutamate <=> THF-polyglutamate. ATP + THF-polyglutamate(n) + L-Glutamate <=> ADP + Orthophosphate + THF-polyglutamate(n+1) (R04241, EC 6.3.2.17). Catalysed by dihydrofolate synthase / folylpolyglutamate synthase: I6J50_11195.

The pathway described above: Biosynthesis of cofactors - Phocaeicola coprophilus
KEGG pathway pcop01240
Class: Pathway map

Modules complete in this genome
* Riboflavin biosynthesis, plants and bacteria, GTP => riboflavin/FMN/FAD (M00125)
* Tetrahydrofolate biosynthesis, GTP => THF (M00126)
* Adenine ribonucleotide biosynthesis, IMP => ADP,ATP (M00049)
* De novo pyrimidine biosynthesis, glutamine (+ PRPP) => UMP (M00051)
* Pyrimidine ribonucleotide biosynthesis, UMP => UDP/UTP,CDP/CTP (M00052)
* C1-unit interconversion, prokaryotes (M00140)
* NAD biosynthesis, aspartate => quinolinate => NAD (M00115)
* Pantothenate biosynthesis, valine/L-aspartate => pantothenate (M00119)
* Coenzyme A biosynthesis, pantothenate => CoA (M00120)
* Cobalamin biosynthesis, cobyrinate a,c-diamide => cobalamin (M00122)
* Biotin biosynthesis, pimeloyl-ACP/CoA => biotin (M00123)
* Lipoic acid biosynthesis, plants and bacteria, octanoyl-ACP => dihydrolipoyl-E2/H (M00881)
